AGORA2 Bacteroides pyogenes F0041, a genome-scale metabolic model of Bacteroides pyogenes F0041: subsystems with one or two reactions

Aminobenzoate degradation
- 4-nitrophenyl phosphate(2-) + Water → proton + hydrogenphosphate + 4-Hydroxynitrobenzene, p-Nitrophenol in the cytosol. 4-Nitrophenyl phosphate phosphohydrolase (EC 3.1.3.1, 3.1.3.2, 3.1.3.41), encoded by HMPREF1981_RS08110 or HMPREF1981_RS05810 or HMPREF1981_RS02700.

Pentose and glucuronate interconversions
- D-ribulose 5-phosphate(2-) ⇌ D-Arabinose 5-phosphate in the cytosol. arabinose-5-phosphate isomerase (EC 5.3.1.13), encoded by HMPREF1981_RS12125.
- 2-Dehydro-3-deoxy-D-gluconate + ATP → 2-Dehydro-3-deoxy-D-gluconate 6-phosphate + ADP + proton in the cytosol. 2-dehydro-3-deoxygluconokinase (EC 2.7.1.178, 2.7.1.45), encoded by HMPREF1981_RS03750.

Glutathione metabolism
- L-cysteinylglycine + Water → L-cysteine + Glycine in the cytosol. Alanyl Aminopeptidase (Cys-Gly) (EC 3.4.11.1, 3.4.11.2, 3.4.11.23, 3.4.13.-, 3.4.13.18), encoded by (HMPREF1981_RS05390 or HMPREF1981_RS08700) or (HMPREF1981_RS10025 or HMPREF1981_RS02055).
- 2 Reduced glutathione + Nicotinamide adenine dinucleotide phosphate ⇌ Oxidized glutathione + proton + Nicotinamide adenine dinucleotide phosphate - reduced in the cytosol. glutathione disulfide reductase (EC 1.8.1.7), no gene assigned.

Tryptophan metabolism
- chorismate + L-glutamine → anthranilate + L-glutamate + proton + Pyruvate in the cytosol. anthranilate synthase (EC 4.1.3.27), encoded by HMPREF1981_RS10590 and unknown gene.
- chorismate + Ammonium → anthranilate + Water + proton + Pyruvate in the cytosol. anthranilate synthase 2 (EC 4.1.3.27), encoded by HMPREF1981_RS10590 and unknown gene.

Beta-alanine metabolism
- L-aspartate + proton → beta-alanine + Carbon dioxide in the cytosol. Aspartate 1-Decarboxylase (EC 4.1.1.11, 4.1.1.15), encoded by HMPREF1981_RS14445.

Butanoate metabolism
- ATP + Butyrate ⇌ ADP + Butanoyl phosphate in the cytosol. Butyrate kinase, reversible (EC 2.7.2.7), encoded by HMPREF1981_RS05680.

Nucleotide sugar metabolism
- dTTP + D-Glucose 1-phosphate + proton → dTDP-glucose(2-) + Diphosphate in the cytosol. Glucose-1-Phosphate Thymidylyltransferase (EC 2.7.7.24), encoded by HMPREF1981_RS04760.
- dTDP-glucose(2-) → dTDP-4-dehydro-6-deoxy-alpha-D-glucose(2-) + Water in the cytosol. DTDPglucose 4, 6-Dehydratase (EC 4.2.1.46), encoded by HMPREF1981_RS04765.

tRNA Charging
- ATP + L-glutamate + tRNA (Glu) → AMP + L-Glutamyl-tRNA(Glu) + Diphosphate in the cytosol. Glutamyl-tRNA synthetase (EC 6.1.1.17), encoded by HMPREF1981_RS01000.

Tetrahydrobiopterin metabolism
- GTP + Water → 7,8-dihydroneopterin 3-triphosphate(4-) + Formate + proton in the cytosol. GTP Cyclohydrolase I (EC 3.5.4.16), encoded by HMPREF1981_RS14120.

Miscellaneous
- Carbon dioxide + Water ⇌ proton + Bicarbonate in the cytosol. Carboxylic Acid Dissociation (EC 4.2.1.1), no gene assigned.

Squalene and cholesterol synthesis
- Isopentenyl diphosphate ⇌ Dimethylallyl diphosphate in the cytosol. Isopentenyl-Diphosphate D-Isomerase (EC 5.3.3.2), encoded by HMPREF1981_RS14850 or HMPREF1981_RS01210.

Inositol phosphate metabolism
- 1D-myo-inositol 1-phosphate(2-) ⇌ D-Glucose 6-phosphate in the cytosol. Myo-inositol-1-phosphate isomerase (EC 5.5.1.4), encoded by HMPREF1981_RS06725.

Unassigned
- proton + Oxaloacetate → Carbon dioxide + Pyruvate in the cytosol. Oxaloacetate Decarboxylase (EC 1.1.1.38, 1.1.1.40, 4.1.1.-, 4.1.1.3), encoded by HMPREF1981_RS00935.
- ATP + D-glycerate → 3-Phospho-D-glycerate + ADP + proton in the cytosol. ATP:(R)-Glycerate 3-Phosphotransferase Ec:2.7.1.31, encoded by HMPREF1981_RS07510.

Glyoxylate and dicarboxylate metabolism
- 2-phosphonatoglycolate(3-) + Water → glycolate + hydrogenphosphate in the cytosol. Phosphoglycolate Phosphatase (EC 3.1.3.18), encoded by HMPREF1981_RS14875.

Oxidative phosphorylation
- Water + Diphosphate → proton + 2 hydrogenphosphate in the cytosol. Inorganic Diphosphatase (EC 3.6.1.1), no gene assigned.
- Water + triphosphate(5-) → proton + hydrogenphosphate + Diphosphate in the cytosol. Inorganic Triphosphatase (EC 3.6.1.25), no gene assigned.

Heme synthesis
- 3 O2 + 2 Protoporphyrinogen IX → 6 Water + 2 Protoporphyrin in the cytosol. protoporphyrin hydrolase (EC 1.3.3.4), encoded by HMPREF1981_RS08430.

Others
- Nicotinamide adenine dinucleotide phosphate + Protein dithiol ⇌ proton + Nicotinamide adenine dinucleotide phosphate - reduced + Protein disulfide in the cytosol. NADPH protein-disulfide oxidoreductase, encoded by HMPREF1981_RS04965.
- Water + Peptide-L-methionine + Oxidized thioredoxin ⇌ Peptide-L-methionine (R)-S-oxide + Reduced thioredoxin in the cytosol. Peptide-methionine thioredoxin-disulfide S-oxidoreductase, encoded by HMPREF1981_RS09580.

ROS detoxification
- 2 proton + 2 superoxide → Hydrogen peroxide + O2 in the cytosol. Superoxide Dismutase (EC 1.15.1.1), encoded by HMPREF1981_RS11520.
- Hydrogen peroxide + Reduced thioredoxin → 2 Water + Oxidized thioredoxin in the cytosol. hydrogen peroxide reductase (thioredoxin) (EC 1.11.1.7), encoded by HMPREF1981_RS11475 or HMPREF1981_RS13655 or HMPREF1981_RS03900 or HMPREF1981_RS09740.

Sulfur metabolism
- proton + Nicotinamide adenine dinucleotide phosphate - reduced + Oxidized thioredoxin ⇌ Nicotinamide adenine dinucleotide phosphate + Reduced thioredoxin in the cytosol. Thioredoxin reductase (EC 1.8.1.9), encoded by HMPREF1981_RS11665.